Pathway: Cysteine and methionine metabolism - Ralstonia pseudosolanacearum RS 476
KEGG pathway rpu00270
Organism: Ralstonia pseudosolanacearum RS 476 (Prokaryotes > Bacteria > Betaproteobacteria > Ralstonia)
The steps and any description are KEGG's general ones. This genome's genes are matched to them by orthology.
Class: Metabolism > Amino acid metabolism

Cysteine and methionine are sulfur-containing amino acids. Cysteine is synthesized from serine through different pathways in different organism groups. In bacteria and plants, cysteine is converted from serine (via acetylserine) by transfer of hydrogen sulfide. In animals, methionine-derived homocysteine is used as sulfur source and its condensation product with serine (cystathionine) is converted to cysteine. Cysteine is metabolized to pyruvate in multiple routes. Methionine is an essential amino acid, which animals cannot synthesize. In bacteria and plants, methionine is synthesized from aspartate. S-Adenosylmethionine (SAM), synthesized from methionine and ATP, is a methyl group donor in many important transfer reactions including DNA methylation for regulation of gene expression. SAM may also be used to regenerate methionine in the methionine salvage pathway.

[Methionine biosynthesis, aspartate => homoserine => methionine (module M00017, complete in this genome)]
(1) L-Aspartate => 4-Phospho-L-aspartate. ATP + L-Aspartate <=> ADP + 4-Phospho-L-aspartate (R00480, EC 2.7.2.4). Catalysed by aspartate kinase: CDC45_06010.
(2) 4-Phospho-L-aspartate => L-Aspartate 4-semialdehyde. L-Aspartate 4-semialdehyde + Orthophosphate + NADP+ <=> 4-Phospho-L-aspartate + NADPH + H+ (R02291, EC 1.2.1.11). Catalysed by aspartate-semialdehyde dehydrogenase: asd (CDC45_10165).
(3) L-Aspartate 4-semialdehyde <=> L-Homoserine. L-Homoserine + NAD+ <=> L-Aspartate 4-semialdehyde + NADH + H+ (R01773, EC 1.1.1.3). Catalysed by homoserine dehydrogenase: CDC45_06840. Alternatively: L-Homoserine + NADP+ <=> L-Aspartate 4-semialdehyde + NADPH + H+ (R01775, EC 1.1.1.3). Catalysed by homoserine dehydrogenase: CDC45_06840.
(4) L-Homoserine <=> O-Succinyl-L-homoserine. Succinyl-CoA + L-Homoserine <=> CoA + O-Succinyl-L-homoserine (R01777, EC 2.3.1.46). Catalysed by homoserine O-acetyltransferase/O-succinyltransferase: CDC45_00145.
(5) O-Succinyl-L-homoserine => L-Cystathionine. O-Succinyl-L-homoserine + L-Cysteine <=> L-Cystathionine + Succinate (R03260, EC 2.5.1.48). Catalysed by cystathionine gamma-synthase: CDC45_21515.
(6) From the product of step 3: L-Homoserine => O-Phospho-L-homoserine. Reaction R01771. No gene is listed for this step.
(7) O-Phospho-L-homoserine => L-Cystathionine. Reaction R13363. No gene is listed for this step.
(8) L-Cystathionine => L-Homocysteine. L-Cystathionine + H2O <=> L-Homocysteine + Ammonia + Pyruvate (R01286, EC 4.4.1.13). Catalysed by cysteine-S-conjugate beta-lyase: CDC45_08445; cysteine-S-conjugate beta-lyase: CDC45_09460.
(9) L-Homocysteine => L-Methionine. 5-Methyltetrahydrofolate + L-Homocysteine <=> Tetrahydrofolate + L-Methionine (R00946, EC 2.1.1.13). Catalysed by 5-methyltetrahydrofolate--homocysteine methyltransferase: CDC45_01515, CDC45_01520. Alternatively: 5-Methyltetrahydropteroyltri-L-glutamate + L-Homocysteine <=> Tetrahydropteroyltri-L-glutamate + L-Methionine (R04405, EC 2.1.1.14). Catalysed by 5-methyltetrahydropteroyltriglutamate--homocysteine methyltransferase: CDC45_21000.

[Cysteine biosynthesis, serine => cysteine (module M00021, complete in this genome)]
(1) L-Serine <=> O-Acetyl-L-serine. L-Serine + Acetyl-CoA <=> O-Acetyl-L-serine + CoA (R00586, EC 2.3.1.30). Catalysed by serine O-acetyltransferase: cysE (CDC45_05965), CDC45_24870.
(2) O-Acetyl-L-serine + Hydrogen sulfide => L-Cysteine. O-Acetyl-L-serine + Hydrogen sulfide <=> L-Cysteine + Acetate (R00897, EC 2.5.1.47). Catalysed by cysteine synthase: CDC45_19000.

[Methionine degradation (module M00035, partly present)]
(1) L-Methionine => S-Adenosyl-L-methionine. Orthophosphate + Diphosphate + S-Adenosyl-L-methionine <=> ATP + L-Methionine + H2O (R00177, EC 2.5.1.6). Catalysed by S-adenosylmethionine synthetase: CDC45_00680.
(2) S-Adenosyl-L-methionine => S-Adenosyl-L-homocysteine. S-Adenosyl-L-methionine + DNA cytosine <=> S-Adenosyl-L-homocysteine + 5-Methylcytosine in DNA (R04858, EC 2.1.1.37). Catalysed by DNA (cytosine-5)-methyltransferase 1: CDC45_04455, CDC45_17555.
(3) S-Adenosyl-L-homocysteine => L-Homocysteine. S-Adenosyl-L-homocysteine + H2O <=> Adenosine + L-Homocysteine (R00192, EC 3.13.2.1). Catalysed by adenosylhomocysteinase: CDC45_00480.
(4) L-Serine + L-Homocysteine => L-Cystathionine. Reaction R01290. No gene is listed for this step.

[Further reactions]
* S-Adenosyl-L-methionine => S-Adenosylmethioninamine. S-Adenosyl-L-methionine + H+ <=> S-Adenosylmethioninamine + CO2 (R00178, EC 4.1.1.50). Catalysed by S-adenosylmethionine decarboxylase: speD (CDC45_24115).
* S-Adenosylmethioninamine => 5'-Methylthioadenosine. S-Adenosylmethioninamine + Putrescine <=> 5'-Methylthioadenosine + Spermidine (R01920, EC 2.5.1.16). Catalysed by spermidine synthase: CDC45_21735, CDC45_24185, CDC45_24350.
* 5'-Methylthioadenosine => 5-Methylthio-D-ribose. 5'-Methylthioadenosine + H2O <=> Adenine + 5-Methylthio-D-ribose (R01401, EC 3.2.2.9). Catalysed by adenosylhomocysteine nucleosidase: CDC45_17250.
* 5'-Methylthioadenosine => S-Methyl-5-thio-D-ribose 1-phosphate. 5'-Methylthioadenosine + Orthophosphate <=> Adenine + S-Methyl-5-thio-D-ribose 1-phosphate (R01402, EC 2.4.2.28). Catalysed by purine-nucleoside/S-methyl-5'-thioadenosine phosphorylase / adenosine deaminase: CDC45_08395.
* 4-Methylthio-2-oxobutanoic acid => L-Methionine. 4-Methylthio-2-oxobutanoic acid + L-Glutamate <=> L-Methionine + 2-Oxoglutarate (R07396, EC 2.6.1.57). Catalysed by aromatic-amino-acid transaminase: CDC45_05165.
* S-Adenosyl-L-homocysteine => S-Ribosyl-L-homocysteine. S-Adenosyl-L-homocysteine + H2O <=> S-Ribosyl-L-homocysteine + Adenine (R00194, EC 3.2.2.9). Catalysed by adenosylhomocysteine nucleosidase: CDC45_17250.
* Methanethiol => L-Methionine. O-Acetyl-L-homoserine + Methanethiol <=> L-Methionine + Acetate (R00651, EC 2.5.1.49). Catalysed by O-acetylhomoserine (thiol)-lyase: CDC45_08045, CDC45_25595.
* S-Adenosyl-L-methionine => N-Acyl-L-homoserine lactone + 5'-Methylthioadenosine. Acyl-[acyl-carrier protein] + S-Adenosyl-L-methionine <=> Acyl-carrier protein + 5'-Methylthioadenosine + N-Acyl-L-homoserine lactone (R08940, EC 2.3.1.184). Catalysed by acyl homoserine lactone synthase: CDC45_16810, CDC45_21505.
* L-Homoserine => O-Acetyl-L-homoserine. Acetyl-CoA + L-Homoserine <=> CoA + O-Acetyl-L-homoserine (R01776, EC 2.3.1.31). Catalysed by homoserine O-acetyltransferase/O-succinyltransferase: CDC45_00145.
* O-Acetyl-L-homoserine => L-Homocysteine. O-Acetyl-L-homoserine + Hydrogen sulfide <=> L-Homocysteine + Acetate (R01287, EC 2.5.1.49). Catalysed by O-acetylhomoserine (thiol)-lyase: CDC45_08045, CDC45_25595.
* O-Acetyl-L-homoserine => L-Homocysteine. O-Acetyl-L-homoserine + Thiosulfate + Thioredoxin + H+ <=> L-Homocysteine + Sulfite + Thioredoxin disulfide + Acetate (R02026). Catalysed by cystathionine gamma-synthase: CDC45_21515; O-acetylhomoserine (thiol)-lyase: CDC45_08045, CDC45_25595.
* O-Acetyl-L-homoserine => L-Cystathionine. O-Acetyl-L-homoserine + L-Cysteine <=> L-Cystathionine + Acetate (R03217, EC 2.5.1.48). Catalysed by cystathionine gamma-synthase: CDC45_21515.
* O-Succinyl-L-homoserine => 2-Oxobutanoate. O-Succinyl-L-homoserine + H2O <=> 2-Oxobutanoate + Succinate + Ammonia (R00999, EC 2.5.1.48). Catalysed by cystathionine gamma-synthase: CDC45_21515.
* 2-Oxobutanoate <=> (S)-2-Aminobutanoate. (S)-2-Aminobutanoate + 2-Oxoglutarate <=> 2-Oxobutanoate + L-Glutamate (R10991, EC 2.6.1.42). Catalysed by branched-chain amino acid aminotransferase: CDC45_02935, CDC45_24300, CDC45_24465.
* (S)-2-Aminobutanoate => gamma-L-Glutamyl-L-2-aminobutyrate. ATP + L-Glutamate + (S)-2-Aminobutanoate <=> ADP + Orthophosphate + gamma-L-Glutamyl-L-2-aminobutyrate (R10993, EC 6.3.2.2). Catalysed by glutamate---cysteine ligase: gshA (CDC45_01765).
* gamma-L-Glutamyl-L-2-aminobutyrate => Ophthalmate. ATP + gamma-L-Glutamyl-L-2-aminobutyrate + Glycine <=> ADP + Orthophosphate + Ophthalmate (R10994, EC 6.3.2.3). Catalysed by glutathione synthase: CDC45_01770.
* O-Succinyl-L-homoserine => L-Homocysteine. O-Succinyl-L-homoserine + Hydrogen sulfide <=> L-Homocysteine + Succinate (R01288, EC 2.5.1.48). Catalysed by cystathionine gamma-synthase: CDC45_21515.
* L-Cysteine <=> Pyruvate. L-Cysteine + H2O <=> Hydrogen sulfide + Pyruvate + Ammonia (R00782, EC 4.4.1.13). Catalysed by cysteine-S-conjugate beta-lyase: CDC45_08445; cysteine-S-conjugate beta-lyase: CDC45_09460.
* 3-Sulfino-L-alanine => 3-Sulfinylpyruvate. 3-Sulfino-L-alanine + 2-Oxoglutarate <=> 3-Sulfinylpyruvate + L-Glutamate (R02619, EC 2.6.1.1). Catalysed by aspartate aminotransferase: CDC45_05625, CDC45_22335, CDC45_23815.
* Mercaptopyruvate => Pyruvate. Mercaptopyruvate + Thioredoxin <=> Hydrogen sulfide + Pyruvate + Thioredoxin disulfide (R03105, EC 2.8.1.2). Catalysed by thiosulfate/3-mercaptopyruvate sulfurtransferase: CDC45_11360.
* L-Cysteine <=> Mercaptopyruvate. L-Cysteine + 2-Oxoglutarate <=> Mercaptopyruvate + Glutamate (R00896, EC 2.6.1.1). Catalysed by aspartate aminotransferase: CDC45_05625, CDC45_22335, CDC45_23815.
* L-Cysteate <=> 3-Sulfopyruvate. L-Cysteate + 2-Oxoglutarate <=> 3-Sulfopyruvate + L-Glutamate (R02433, EC 2.6.1.1). Catalysed by aspartate aminotransferase: CDC45_05625, CDC45_22335, CDC45_23815.
* L-Cystine => Thiocysteine. L-Cystine + H2O <=> Pyruvate + Ammonia + Thiocysteine (R02408, EC 4.4.1.13). Catalysed by cysteine-S-conjugate beta-lyase: CDC45_08445; cysteine-S-conjugate beta-lyase: CDC45_09460.
* L-Serine => Dehydroalanine. L-Serine <=> Dehydroalanine + H2O (R00590, EC 4.3.1.17). Catalysed by L-serine dehydratase: CDC45_16860, CDC45_17805.
* O-Phospho-L-serine <=> 3-Phosphonooxypyruvate. O-Phospho-L-serine + 2-Oxoglutarate <=> 3-Phosphonooxypyruvate + L-Glutamate (R04173, EC 2.6.1.52). Catalysed by phosphoserine aminotransferase: CDC45_04640.
* 3-Phosphonooxypyruvate <=> 3-Phospho-D-glycerate. 3-Phospho-D-glycerate + NAD+ <=> 3-Phosphonooxypyruvate + NADH + H+ (R01513, EC 1.1.1.95). Catalysed by D-3-phosphoglycerate dehydrogenase / 2-oxoglutarate reductase: CDC45_00080.
* O-Phospho-L-serine => L-Cysteine. O-Phospho-L-serine + Hydrogen sulfide <=> L-Cysteine + Orthophosphate (R07274, EC 2.5.1.47). Catalysed by cysteine synthase: CDC45_19000.
* 1-Aminocyclopropane-1-carboxylate => 2-Oxobutanoate. 1-Aminocyclopropane-1-carboxylate + H2O <=> 2-Oxobutanoate + Ammonia (R00997, EC 3.5.99.7). Catalysed by 1-aminocyclopropane-1-carboxylate deaminase: CDC45_20845.
* O-Acetyl-L-serine => S-Sulfo-L-cysteine. O-Acetyl-L-serine + Thiosulfate <=> S-Sulfo-L-cysteine + Acetate (R03132, EC 2.5.1.144). Catalysed by S-sulfo-L-cysteine synthase (O-acetyl-L-serine-dependent): CDC45_04710.
* (2R)-3-Sulfolactate <=> 3-Sulfopyruvate. (2R)-3-Sulfolactate + NAD+ <=> 3-Sulfopyruvate + NADH + H+ (R07136, EC 1.1.1.37). Catalysed by malate dehydrogenase: CDC45_10220.

[Compounds on the reference map, across all species]
S-Adenosyl-L-methionine; S-Adenosyl-L-homocysteine; Pyruvate; L-Alanine; L-Aspartate; Glutathione; Sulfate; L-Serine; L-Methionine; Sulfite; L-Cysteine; 2-Oxobutanoate; L-Homocysteine; 5'-Methylthioadenosine; 3-Phospho-D-glycerate; L-Homoserine; Hydrogen sulfide; Methanethiol; L-Aspartate 4-semialdehyde; L-Cystine; L-Cysteate; 3-Sulfino-L-alanine; D-Cysteine; Mercaptopyruvate; O-Acetyl-L-serine; O-Phospho-L-serine; O-Acetyl-L-homoserine; O-Phospho-L-homoserine; O-Succinyl-L-homoserine; S-Adenosylmethioninamine; 4-Methylthio-2-oxobutanoic acid; 1-Aminocyclopropane-1-carboxylate; L-Homocystine; Thiocysteine; Dehydroalanine; L-Cystathionine; (S)-2-Aminobutanoate; L-Methionine S-oxide; 4-Phospho-L-aspartate; 5-Methylthio-D-ribose; N-Formylmethionine; 3-Phosphonooxypyruvate; S-Inosyl-L-homocysteine; S-Ribosyl-L-homocysteine; S-Methyl-5-thio-D-ribose 1-phosphate; S-Methyl-5-thio-D-ribulose 1-phosphate; Nicotianamine; Aminoacyl-L-methionine; S-Glutathionyl-L-cysteine; 3-Sulfinylpyruvate; 3-Sulfopyruvate; 3-Mercaptolactate; S-Sulfo-L-cysteine; Ethylene; 3-(Methylthio)propanoate; Sulfur dioxide; 1-Deoxy-D-xylulose 5-phosphate; HSO3-; (S)-3-Sulfolactate; (2R)-3-Sulfolactate; 1,2-Dihydroxy-5-(methylthio)pent-1-en-3-one; 2,3-Diketo-5-methylthiopentyl-1-phosphate; 2-Hydroxy-3-keto-5-methylthiopentenyl-1-phosphate; N-Acyl-L-homoserine lactone; 5'-S-Methyl-5'-thioinosine; gamma-L-Glutamyl-L-2-aminobutyrate; Ophthalmate; S-Methyl-1-thio-D-xylulose 5-phosphate

[Modules complete in this genome]
* Cysteine biosynthesis, serine => cysteine (M00021)
* Methionine biosynthesis, aspartate => homoserine => methionine (M00017)

[Related pathways]
* Glycolysis / Gluconeogenesis; Alanine, aspartate and glutamate metabolism; Glycine, serine and threonine metabolism; Valine, leucine and isoleucine biosynthesis; Glutathione metabolism; Pyruvate metabolism; Propanoate metabolism; Pantothenate and CoA biosynthesis; Terpenoid backbone biosynthesis; Sulfur metabolism
